Metabolic pathways - Agrilus planipennis (emerald ash borer) (part 7 of 9)
KEGG pathway apln01100
Organism: Agrilus planipennis (emerald ash borer) (Eukaryotes > Animals > Insects > Coleoptera)
The steps and any description are KEGG's general ones. This genome's genes are matched to them by orthology.

Further reactions
  myo-Inositol + CDP-diacylglycerol <=> 1-Phosphatidyl-D-myo-inositol. CDP-diacylglycerol + myo-Inositol <=> CMP + 1-Phosphatidyl-D-myo-inositol (R01802, EC 2.7.8.11). Catalysed by CDP-diacylglycerol--inositol 3-phosphatidyltransferase: 108739319.
  1-Phosphatidyl-D-myo-inositol <=> 1-Phosphatidyl-1D-myo-inositol 3-phosphate. ATP + 1-Phosphatidyl-D-myo-inositol <=> ADP + 1-Phosphatidyl-1D-myo-inositol 3-phosphate (R03362, EC 2.7.1.137, 2.7.1.154). Catalysed by phosphatidylinositol 3-kinase: 108737618; phosphatidylinositol-4-phosphate 3-kinase: 108738367.
  1-Phosphatidyl-D-myo-inositol <=> 1-Phosphatidyl-1D-myo-inositol 3-phosphate. 1-Phosphatidyl-1D-myo-inositol 3-phosphate + H2O <=> 1-Phosphatidyl-D-myo-inositol + Orthophosphate (R03363, EC 3.1.3.67). Catalysed by phosphatidylinositol-3,4,5-trisphosphate 3-phosphatase and dual-specificity protein phosphatase PTEN: Pten (108733636).
  1-Phosphatidyl-D-myo-inositol <=> 1-Phosphatidyl-1D-myo-inositol 4-phosphate. 1-Phosphatidyl-1D-myo-inositol 4-phosphate + H2O <=> 1-Phosphatidyl-D-myo-inositol + Orthophosphate (R11680, EC 3.1.3.-). Catalysed by phosphatidylinositol 4-phosphatase: 108736424; phosphatidylinositol 4-phosphatase: sp3 (108739961).
  1-Phosphatidyl-1D-myo-inositol 4-phosphate <=> 1-Phosphatidyl-D-myo-inositol 4,5-bisphosphate. 1-Phosphatidyl-D-myo-inositol 4,5-bisphosphate + H2O <=> 1-Phosphatidyl-1D-myo-inositol 4-phosphate + Orthophosphate (R04404, EC 3.1.3.36). Catalysed by inositol polyphosphate 5-phosphatase INPP5B/F: Ocrl (108736710); inositol polyphosphate 5-phosphatase INPP5E: 108736620; synaptojanin: 108741067.
  1-Phosphatidyl-1D-myo-inositol 4-phosphate <=> 1-Phosphatidyl-1D-myo-inositol 3,4-bisphosphate. ATP + 1-Phosphatidyl-1D-myo-inositol 4-phosphate <=> ADP + 1-Phosphatidyl-1D-myo-inositol 3,4-bisphosphate (R05795, EC 2.7.1.154). Catalysed by phosphatidylinositol-4-phosphate 3-kinase: 108738367.
  1-Phosphatidyl-1D-myo-inositol 3,4-bisphosphate <=> 1-Phosphatidyl-1D-myo-inositol 3-phosphate. 1-Phosphatidyl-1D-myo-inositol 3,4-bisphosphate + H2O <=> 1-Phosphatidyl-1D-myo-inositol 3-phosphate + Orthophosphate (R07299, EC 3.1.3.66). Catalysed by inositol polyphosphate-4-phosphatase: 108740740.
  (GlcN)1 (Ino(acyl)-P)1 (Man)3 (EtN)1 (P)1 <=> (GlcN)1 (Ino(acyl)-P)1 (Man)4 (EtN)1 (P)1. Dolichyl phosphate D-mannose + G00149 <=> Dolichyl phosphate + G00140 (R07129, EC 2.4.1.-). Catalysed by GPI mannosyltransferase 4: 108739180, 112905671.
  (GlcN)1 (Ino(acyl)-P)1 (Man)4 (EtN)1 (P)1 <=> (GlcN)1 (Ino(acyl)-P)1 (Man)4 (EtN)2 (P)2. Phosphatidylethanolamine + G00140 <=> 1,2-Diacyl-sn-glycerol + G00141 (R05923, EC 2.7.-.-). Catalysed by GPI ethanolamine phosphate transferase 3 subunit O: PIG-O.
  2-Polyprenyl-6-methoxyphenol <=> 2-Polyprenyl-6-methoxy-1,4-benzoquinone. 2-Polyprenyl-6-methoxyphenol + Oxygen <=> 2-Polyprenyl-6-methoxy-1,4-benzoquinone + H2O (R08773, EC 1.14.13.-). Catalysed by 4-hydroxy-3-polyprenylbenzoate 5-hydroxylase / 2-methoxy-6-polyprenylphenol 4-hydroxylase: Coq6.
  2-Polyprenyl-6-methoxy-1,4-benzoquinone <=> 2-Polyprenyl-3-methyl-6-methoxy-1,4-benzoquinone. 2-Polyprenyl-6-methoxy-1,4-benzoquinone + S-Adenosyl-L-methionine <=> 2-Polyprenyl-3-methyl-6-methoxy-1,4-benzoquinone + S-Adenosyl-L-homocysteine (R08774). Catalysed by 2-methoxy-6-polyprenyl-1,4-benzoquinol methylase: 108743686, 112905642.
  2-Polyprenyl-3-methyl-6-methoxy-1,4-benzoquinone <=> 2-Polyprenyl-3-methyl-5-hydroxy-6-methoxy-1,4-benzoquinone. 2-Polyprenyl-3-methyl-6-methoxy-1,4-benzoquinone + Reduced acceptor + Oxygen <=> 2-Polyprenyl-3-methyl-5-hydroxy-6-methoxy-1,4-benzoquinone + Acceptor + H2O (R08775, EC 1.14.13.-). Catalysed by 3-demethoxyubiquinol 3-hydroxylase: Coq7.
  L-Homocysteine <=> L-Methionine. S-Methyl-L-methionine + L-Homocysteine <=> 2 L-Methionine (R11063, EC 2.1.1.10). Catalysed by homocysteine S-methyltransferase: 108743880, 112906227.
  Sucrose <=> D-Glucose + D-Fructose. Sucrose + H2O <=> D-Fructose + D-Glucose (R00801, EC 3.2.1.20, 3.2.1.26). Catalysed by alpha-glucosidase: 108733286, 108733288, 108733290, 108733308, 108733309, 108743218, 108743953, 112904864, 112904866, 112904873, 112904875, 112905338; beta-fructofuranosidase: 108733496, 108734104, 108734108, 112904462; lysosomal alpha-glucosidase: 108737535.
  alpha,alpha-Trehalose <=> D-Glucose. alpha,alpha-Trehalose + H2O <=> 2 D-Glucose (R00010, EC 3.2.1.28). Catalysed by alpha,alpha-trehalase: 108735269, 108742824, 108742825, 108744149.
  UDP-glucose <=> alpha,alpha'-Trehalose 6-phosphate. UDP-glucose + alpha-D-Glucose 6-phosphate <=> UDP + alpha,alpha'-Trehalose 6-phosphate (R02737, EC 2.4.1.15). Catalysed by trehalose 6-phosphate synthase/phosphatase: Tps1 (108732480).
  alpha,alpha'-Trehalose 6-phosphate <=> alpha,alpha-Trehalose. alpha,alpha'-Trehalose 6-phosphate + H2O <=> alpha,alpha-Trehalose + Orthophosphate (R02778, EC 3.1.3.12). Catalysed by trehalose 6-phosphate synthase/phosphatase: Tps1.
  UDP-glucuronate <=> D-Glucuronate. UDP-glucuronate + H2O <=> UDP + D-Glucuronate (R08615, EC 2.4.1.17). Catalysed by glucuronosyltransferase: 108732967, 108733083, 108733256, 108733258, 108734544, 108736964, 108737227, 108739288, 108743865, 108743924, 108744101, 108744425, 112904125, 112904642.
  D-Glucuronolactone <=> D-Glucarate. D-Glucuronolactone + NAD+ + 2 H2O <=> D-Glucarate + NADH + H+ (R02957, EC 1.2.1.3). Catalysed by aldehyde dehydrogenase (NAD+): 108739018, 108739019, 108741212, 108741794; aldehyde dehydrogenase family 7 member A1: Aldh7A1.
  L-Arabitol <=> L-Arabinose. L-Arabitol + NAD+ <=> L-Arabinose + NADH + H+ (R01758, EC 1.1.1.21). Catalysed by aldehyde reductase: 108733946, 108733948, 108737105, 108737117, 108737125, 108737913, 108737914, 108738738, 108738739, 108740565, 108740566, 108740572, 108745130, 112905941, 112906313.
  L-Arabitol <=> L-Arabinose. L-Arabitol + NADP+ <=> L-Arabinose + NADPH + H+ (R01759, EC 1.1.1.21). Catalysed by aldehyde reductase: 108733946, 108733948, 108737105, 108737117, 108737125, 108737913, 108737914, 108738738, 108738739, 108740565, 108740566, 108740572, 108745130, 112905941, 112906313.
  (GlcNAc)3 (Man)3 (Asn)1 <=> (GlcNAc)3 (LFuc)1 (Man)3 (Asn)1. GDP-L-fucose + G00014 <=> GDP + G10770 (R09319, EC 2.4.1.68). Catalysed by glycoprotein 6-alpha-L-fucosyltransferase: 108743011, FucT6.
  (Gal)1 (GlcNAc)3 (LFuc)1 (Man)3 (Asn)1 <=> (Gal)1 (GlcNAc)2 (LFuc)1 (Man)3 (Asn)1. G13057 + H2O <=> N-Acetyl-D-glucosamine + G13058 (R09323, EC 3.2.1.52). Catalysed by hexosaminidase: 108738429, 108739972, 108744128.
  (GlcNAc)3 (LFuc)1 (Man)3 (Asn)1 <=> (GlcNAc)3 (LFuc)2 (Man)3. GDP-L-fucose + G10770 <=> GDP + G05477 (R11318, EC 2.4.1.214). Catalysed by glycoprotein 3-alpha-L-fucosyltransferase: 108745025.
  (GlcNAc)3 (LFuc)2 (Man)3 <=> (GlcNAc)2 (LFuc)2 (Man)3 (Asn)1. G05477 + H2O <=> G10920 + N-Acetyl-D-glucosamine (R11317, EC 3.2.1.52). Catalysed by beta-hexosaminidase Fdl: Nag3 (108733443), Fdl (108734441).
  (GlcNAc)4 (Man)3 (Xyl)1 (Asn)1 <=> (GlcNAc)4 (LFuc)1 (Man)3 (Xyl)1 (Asn)1. GDP-L-fucose + G00179 <=> GDP + G13056 (R09318, EC 2.4.1.214). Catalysed by glycoprotein 3-alpha-L-fucosyltransferase: 108745025.
  Indole-3-acetaldehyde <=> Indole-3-acetate. Indole-3-acetaldehyde + NAD+ + H2O <=> Indole-3-acetate + NADH + H+ (R02678, EC 1.2.1.3). Catalysed by aldehyde dehydrogenase (NAD+): 108739018, 108739019, 108741212, 108741794; aldehyde dehydrogenase family 7 member A1: Aldh7A1.
  3,4-Dihydroxy-L-phenylalanine <=> 3,4-Dihydroxyphenylacetaldehyde. 3,4-Dihydroxy-L-phenylalanine + Oxygen + H2O <=> 3,4-Dihydroxyphenylacetaldehyde + CO2 + Ammonia + Hydrogen peroxide (R11916, EC 4.1.1.107). Catalysed by 3,4-dihydroxyphenylacetaldehyde synthase: 108739719, 108739728, 108739729, amd (112904224).
  3,4-Dihydroxyphenylacetaldehyde <=> 3,4-Dihydroxyphenylacetate. 3,4-Dihydroxyphenylacetaldehyde + NAD+ + H2O <=> 3,4-Dihydroxyphenylacetate + NADH + H+ (R03300, EC 1.2.1.5). Catalysed by aldehyde dehydrogenase (NAD(P)+): 108737710, 108737842.
  3,4-Dihydroxyphenylacetaldehyde <=> 3,4-Dihydroxyphenylacetate. 3,4-Dihydroxyphenylacetaldehyde + NADP+ + H2O <=> 3,4-Dihydroxyphenylacetate + NADPH + H+ (R03302, EC 1.2.1.5). Catalysed by aldehyde dehydrogenase (NAD(P)+): 108737710, 108737842.
  Formylanthranilate <=> Anthranilate. Formylanthranilate + H2O <=> Formate + Anthranilate (R00988, EC 3.5.1.9). Catalysed by arylformamidase: 108743898.
  L-Kynurenine <=> 4-(2-Aminophenyl)-2,4-dioxobutanoate. L-Kynurenine + 2-Oxoglutarate <=> 4-(2-Aminophenyl)-2,4-dioxobutanoate + L-Glutamate (R01956, EC 2.6.1.7). Catalysed by kynurenine---oxoglutarate transaminase / cysteine-S-conjugate beta-lyase / glutamine---phenylpyruvate transaminase: 108739222, 112904493; kynurenine/2-aminoadipate aminotransferase: 108734116.
  3-Hydroxyanthranilate <=> Cinnavalininate. 2 3-Hydroxyanthranilate + 4 Oxygen <=> Cinnavalininate + 2 Superoxide + 2 Hydrogen peroxide + 2 H+ (R02670, EC 1.11.1.6). Catalysed by catalase: 108733153, 108733154, 108733155, 108733157, 108733158, 108733173, 108733197, 108733940, 108733959, 108733962, 108733964, 108733967, 108733969, 108735154, 108735163, 108743589, 112904174, 112906095, Cat.
  Nicotinate D-ribonucleotide <=> Nicotinate. Nicotinate D-ribonucleotide + Diphosphate + ADP + Orthophosphate <=> Nicotinate + 5-Phospho-alpha-D-ribose 1-diphosphate + ATP + H2O + H+ (R01724, EC 6.3.4.21). Catalysed by nicotinate phosphoribosyltransferase: 108733048, 108741843.
  Nicotinate D-ribonucleotide <=> Nicotinate D-ribonucleoside. Nicotinate D-ribonucleotide + H2O <=> Nicotinate D-ribonucleoside + Orthophosphate (R03346, EC 3.1.3.5). Catalysed by 5'-nucleotidase: Nt5b, 108743363; 5'-nucleotidase: 108735755, 112903994.
  Nicotinate D-ribonucleoside <=> Nicotinate. Nicotinate D-ribonucleoside + Orthophosphate <=> Nicotinate + alpha-D-Ribose 1-phosphate + H+ (R02295, EC 2.4.2.1). Catalysed by purine-nucleoside phosphorylase: 108732819, 108742620.
  Nicotinate D-ribonucleotide <=> Nicotinate D-ribonucleoside. Nicotinate D-ribonucleotide + ADP <=> Nicotinate D-ribonucleoside + ATP (R03347, EC 2.7.1.173). Catalysed by nicotinamide/nicotinate riboside kinase: 108744650.
  NAD+ <=> Nicotinamide. NAD+ + H2O <=> Nicotinamide + ADP-ribose (R00102, EC 3.2.2.6). Catalysed by NAD(+) hydrolase SARM1: Sarm (108741726).
  NAD+ <=> NADP+. ATP + NAD+ <=> ADP + NADP+ (R00104, EC 2.7.1.23). Catalysed by NAD+ kinase: 108738862, Nadk2 (108742264).
  NAD+ <=> Nicotinamide. NAD+ + Histone N6-acetyl-L-lysine + H2O <=> Nicotinamide + Histone-L-lysine + O-Acetyl-ADP-ribose + H+ (R10633, EC 2.3.1.286). Catalysed by NAD-dependent protein deacetylase sirtuin 1: Sirt1 (108734007); NAD-dependent protein deacetylase sirtuin 2: 108736411; NAD-dependent protein deacetylase/lipoamidase sirtuin 4: Sirt4 (108740768); NAD-dependent protein deacetylase sirtuin 5: 108738936, 108742857; NAD-dependent protein deacetylase sirtuin 6: 108741911; NAD-dependent protein deacetylase sirtuin 7: 108743379.
  NAD+ <=> Nicotinamide. NAD+ + Protein N6-acetyl-L-lysine + H2O <=> Nicotinamide + Protein lysine + O-Acetyl-ADP-ribose + H+ (R10634, EC 2.3.1.286). Catalysed by NAD-dependent protein deacetylase sirtuin 1: Sirt1; NAD-dependent protein deacetylase sirtuin 2: 108736411; NAD-dependent protein deacetylase/lipoamidase sirtuin 4: Sirt4; NAD-dependent protein deacetylase sirtuin 5: 108738936, 108742857; NAD-dependent protein deacetylase sirtuin 6: 108741911; NAD-dependent protein deacetylase sirtuin 7: 108743379.
  dGDP <=> dGTP. dGTP + Pyruvate <=> dGDP + Phosphoenolpyruvate (R01858, EC 2.7.1.40). Catalysed by pyruvate kinase: 108743831, 108743833.
  dGDP <=> dGMP. ATP + dGMP <=> ADP + dGDP (R02090, EC 2.7.4.8). Catalysed by guanylate kinase: 108744897, 112903871, 112906810.
  dCDP <=> dCMP. ATP + dCMP <=> ADP + dCDP (R01665, EC 2.7.4.14). Catalysed by UMP-CMP kinase: Dak1.
  Links Enzyme N6-(lipoyl)lysine + 4-Methyl-2-oxopentanoate and [Dihydrolipoyllysine-residue (2-methylpropanoyl)transferase] S-(3-methylbutanoyl)dihydrolipoyllysine. 4-Methyl-2-oxopentanoate + Enzyme N6-(lipoyl)lysine <=> [Dihydrolipoyllysine-residue (2-methylpropanoyl)transferase] S-(3-methylbutanoyl)dihydrolipoyllysine + CO2 (R01702, EC 1.2.4.4). Catalysed by 2-oxoisovalerate dehydrogenase E1 component subunit alpha: BckdhA; 2-oxoisovalerate dehydrogenase E1 component subunit beta: BckdhB.
  L-Arginine <=> N(omega)-Hydroxyarginine. L-Arginine + Oxygen + NADPH + H+ <=> N(omega)-Hydroxyarginine + NADP+ + H2O (R00558, EC 1.14.13.39). Catalysed by nitric-oxide synthase, brain: Nos (108740077).
  N(omega)-Hydroxyarginine <=> Nitric oxide. NADPH + 2 N(omega)-Hydroxyarginine + 2 Oxygen + H+ <=> NADP+ + 2 Nitric oxide + 2 L-Citrulline + 2 H2O (R00111, EC 1.14.13.39). Catalysed by nitric-oxide synthase, brain: Nos.
  4-Aminobutanoate <=> Homocarnosine. Homocarnosine + H2O <=> 4-Aminobutanoate + L-Histidine (R01992, EC 3.4.13.18). Catalysed by cytosolic nonspecific dipeptidase: 108737344, Cndp2, 112906241.
  D-Arginine <=> 5-Guanidino-2-oxopentanoate. D-Arginine + H2O + Oxygen <=> 5-Guanidino-2-oxopentanoate + Ammonia + Hydrogen peroxide (R02923, EC 1.4.3.3). Catalysed by D-amino-acid oxidase: Daao2.
  L-Citrulline <=> L-Arginine. 2 L-Arginine + 4 Oxygen + 3 NADPH + 3 H+ <=> 2 Nitric oxide + 2 L-Citrulline + 3 NADP+ + 4 H2O (R00557, EC 1.14.13.39). Catalysed by nitric-oxide synthase, brain: Nos.
  Pyridoxal phosphate <=> Pyridoxamine phosphate. Pyridoxamine phosphate + H2O + Oxygen <=> Pyridoxal phosphate + Ammonia + Hydrogen peroxide (R00277, EC 1.4.3.5). Catalysed by pyridoxamine 5'-phosphate oxidase: 108740963, 112906026.
  Pyridoxamine phosphate <=> Pyridoxamine. ATP + Pyridoxamine <=> ADP + Pyridoxamine phosphate (R02493, EC 2.7.1.35). Catalysed by pyridoxine kinase: 108735022, 108739811.
  Pyridoxamine phosphate <=> Pyridoxamine. Pyridoxamine + Orthophosphate <=> Pyridoxamine phosphate + H2O (R02494, EC 3.1.3.74). Catalysed by pyridoxal phosphate phosphatase PHOSPHO2: 108738121.
  D-Gluconic acid <=> D-Glucono-1,5-lactone. D-Glucono-1,5-lactone + H2O <=> D-Gluconic acid (R01519, EC 3.1.1.17). Catalysed by gluconolactonase: 108740357, 108744035, 112904547.
  D-Glucono-1,5-lactone <=> D-Glucose. D-Glucose + Quinone <=> D-Glucono-1,5-lactone + Hydroquinone (R00305, EC 1.1.5.9). Catalysed by glucose 1-dehydrogenase (FAD, quinone): 108732413, 108732414, 108735429, 108735430, 108736216, 108736923, 108737926, 108743770, 108744373, 112904094.
  Androstenedione <=> 5alpha-Androstane-3,17-dione. 5alpha-Androstane-3,17-dione + NADP+ <=> Androstenedione + NADPH + H+ (R10242, EC 1.3.1.22). Catalysed by 3-oxo-5-alpha-steroid 4-dehydrogenase 3 / polyprenol reductase: 108745120.
  Androsterone <=> Androsterone glucuronide. Androsterone + UDP-glucuronate <=> Androsterone glucuronide + UDP (R02478, EC 2.4.1.17). Catalysed by glucuronosyltransferase: 108732967, 108733083, 108733256, 108733258, 108734544, 108736964, 108737227, 108739288, 108743865, 108743924, 108744101, 108744425, 112904125, 112904642.
  Estrone <=> Estradiol-17beta. Estradiol-17beta + NAD+ <=> Estrone + NADH + H+ (R02352, EC 1.1.1.62). Catalysed by 17beta-estradiol 17-dehydrogenase / very-long-chain 3-oxoacyl-CoA reductase: 108735246, 112905618; 17beta-estradiol 17-dehydrogenase / 3alpha(17beta)-hydroxysteroid dehydrogenase (NAD+) / 3-oxoacyl-[acyl-carrier protein] reductase alpha subunit: 108739221.
  Estriol <=> 16alpha-Hydroxyestrone. Estriol + NAD+ <=> 16alpha-Hydroxyestrone + NADH + H+ (R04681, EC 1.1.1.62). Catalysed by 17beta-estradiol 17-dehydrogenase / very-long-chain 3-oxoacyl-CoA reductase: 108735246, 112905618; 17beta-estradiol 17-dehydrogenase / 3alpha(17beta)-hydroxysteroid dehydrogenase (NAD+) / 3-oxoacyl-[acyl-carrier protein] reductase alpha subunit: 108739221.
  Estriol <=> 16alpha-Hydroxyestrone. Estriol + NADP+ <=> 16alpha-Hydroxyestrone + NADPH + H+ (R04682, EC 1.1.1.62). Catalysed by 17beta-estradiol 17-dehydrogenase / very-long-chain 3-oxoacyl-CoA reductase: 108735246, 112905618; 17beta-estradiol 17-dehydrogenase / 3alpha(17beta)-hydroxysteroid dehydrogenase (NAD+) / 3-oxoacyl-[acyl-carrier protein] reductase alpha subunit: 108739221.
  Estrone <=> Estradiol-17beta. Estradiol-17beta + NADP+ <=> Estrone + NADPH + H+ (R02353, EC 1.1.1.62). Catalysed by 17beta-estradiol 17-dehydrogenase / very-long-chain 3-oxoacyl-CoA reductase: 108735246, 112905618; 17beta-estradiol 17-dehydrogenase / 3alpha(17beta)-hydroxysteroid dehydrogenase (NAD+) / 3-oxoacyl-[acyl-carrier protein] reductase alpha subunit: 108739221.
  Thymidine <=> dTMP. ATP + Thymidine <=> ADP + dTMP (R01567, EC 2.7.1.145). Catalysed by deoxynucleoside kinase: 108736123, 108740527.
  Thymidine <=> dTMP. dTMP + H2O <=> Thymidine + Orthophosphate (R01569, EC 3.1.3.5, 3.1.3.89). Catalysed by 5'-nucleotidase: Nt5b, 108743363; 5'-deoxynucleotidase: 108738763, 112905871; 5'-nucleotidase: 108735755, 112903994.
  Biotin <=> Biotinyl-5'-AMP. ATP + Biotin <=> Diphosphate + Biotinyl-5'-AMP (R01074, EC 6.3.4.10, 6.3.4.11, 6.3.4.15, 6.3.4.9). Catalysed by biotin---protein ligase: Hcs (108744963).
  Biotinyl-5'-AMP <=> Holo-[carboxylase]. Biotinyl-5'-AMP + Apo-[carboxylase] <=> AMP + Holo-[carboxylase] (R05145, EC 6.3.4.10, 6.3.4.11, 6.3.4.15, 6.3.4.9). Catalysed by biotin---protein ligase: Hcs.
  HCO3- <=> CO2. HCO3- + H+ <=> CO2 + H2O (R10092, EC 4.2.1.1). Catalysed by carbonic anhydrase: 108732314, 108736498, 108738908, 108738911, 108738912, 108739106, 108739112, CAH3 (108743882), 112904458, 112904459; carbonic anhydrase: CAHbeta (108732931); carbonic anhydrase 2: 108739107; carbonic anhydrase 4: 108733815, 108737276, 108743481.
  Maltose <=> D-Glucose. Maltose + H2O <=> 2 D-Glucose (R00028, EC 3.2.1.20). Catalysed by alpha-glucosidase: 108733286, 108733288, 108733290, 108733308, 108733309, 108743218, 108743953, 112904864, 112904866, 112904873, 112904875, 112905338; lysosomal alpha-glucosidase: 108737535.
  6-Pyruvoyltetrahydropterin <=> 6-Lactoyl-5,6,7,8-tetrahydropterin. 6-Lactoyl-5,6,7,8-tetrahydropterin + NADP+ <=> 6-Pyruvoyltetrahydropterin + NADPH + H+ (R04285, EC 1.1.1.184, 1.1.1.21). Catalysed by aldehyde reductase: 108733946, 108733948, 108737105, 108737117, 108737125, 108737913, 108737914, 108738738, 108738739, 108740565, 108740566, 108740572, 108745130, 112905941, 112906313; carbonyl reductase 1: 108738812, 108739399, 112905382.
  6-Lactoyl-5,6,7,8-tetrahydropterin <=> Tetrahydrobiopterin. Tetrahydrobiopterin + NADP+ <=> 6-Lactoyl-5,6,7,8-tetrahydropterin + NADPH + H+ (R01813, EC 1.1.1.153). Catalysed by sepiapterin reductase: 112903848.
  Tetrahydrobiopterin <=> Dihydrobiopterin. Dihydrobiopterin + NADH + H+ <=> Tetrahydrobiopterin + NAD+ (R01793, EC 1.5.1.34). Catalysed by dihydropteridine reductase: 108737056, 108739792.
  7,8-Dihydrobiopterin <=> Sepiapterin. 7,8-Dihydrobiopterin + NADP+ <=> Sepiapterin + NADPH + H+ (R02975, EC 1.1.1.153, 1.1.1.184). Catalysed by sepiapterin reductase: 112903848; carbonyl reductase 1: 108738812, 108739399, 112905382.
  Tetrahydrobiopterin <=> Dihydrobiopterin. Dihydrobiopterin + NADPH + H+ <=> Tetrahydrobiopterin + NADP+ (R01794, EC 1.5.1.34). Catalysed by dihydropteridine reductase: 108737056, 108739792.
  Tetrahydrobiopterin <=> 4a-Hydroxytetrahydrobiopterin. L-Phenylalanine + Tetrahydrobiopterin + Oxygen <=> L-Tyrosine + 4a-Hydroxytetrahydrobiopterin (R07211, EC 1.14.16.1). Catalysed by phenylalanine-4-hydroxylase: 108737165.
  4a-Hydroxytetrahydrobiopterin <=> Dihydrobiopterin. 4a-Hydroxytetrahydrobiopterin <=> Dihydrobiopterin + H2O (R04734, EC 4.2.1.96). Catalysed by 4a-hydroxytetrahydrobiopterin dehydratase: 108742570.
  Tetrahydrobiopterin <=> 4a-Hydroxytetrahydrobiopterin. L-Tyrosine + Tetrahydrobiopterin + Oxygen <=> 3,4-Dihydroxy-L-phenylalanine + 4a-Hydroxytetrahydrobiopterin (R07212, EC 1.14.16.2). Catalysed by tyrosine 3-monooxygenase: ple.
  Tetrahydrobiopterin <=> 4a-Hydroxytetrahydrobiopterin. L-Tryptophan + Tetrahydrobiopterin + Oxygen <=> 5-Hydroxy-L-tryptophan + 4a-Hydroxytetrahydrobiopterin (R07213, EC 1.14.16.4). Catalysed by tryptophan 5-monooxygenase: 108740743.
  Tetrahydrobiopterin <=> 6-(1'-Hydroxy-2'-oxopropyl)-tetrahydropterin. Tetrahydrobiopterin + NADP+ <=> 6-(1'-Hydroxy-2'-oxopropyl)-tetrahydropterin + NADPH + H+ (R11764, EC 1.1.1.21). Catalysed by aldehyde reductase: 108733946, 108733948, 108737105, 108737117, 108737125, 108737913, 108737914, 108738738, 108738739, 108740565, 108740566, 108740572, 108745130, 112905941, 112906313.
  6-(1'-Hydroxy-2'-oxopropyl)-tetrahydropterin <=> 6-Pyruvoyltetrahydropterin. 6-(1'-Hydroxy-2'-oxopropyl)-tetrahydropterin + NADP+ <=> 6-Pyruvoyltetrahydropterin + NADPH + H+ (R11763, EC 1.1.1.153). Catalysed by sepiapterin reductase: 112903848.
  Tetrahydrobiopterin <=> 7,8-Dihydrobiopterin. Tetrahydrobiopterin + NADP+ <=> 7,8-Dihydrobiopterin + NADPH + H+ (R11765, EC 1.5.1.3). Catalysed by dihydrofolate reductase: 108741387.
  N-Acetylneuraminate <=> N-Acetyl-D-mannosamine. N-Acetylneuraminate <=> N-Acetyl-D-mannosamine + Pyruvate (R01811, EC 4.1.3.3). Catalysed by N-acetylneuraminate lyase: 108739482, 108739511, 108743640, 112903957.
  Very-long-chain acyl-CoA <=> Very-long-chain trans-2,3-dehydroacyl-CoA. Very-long-chain acyl-CoA + NADP+ <=> Very-long-chain trans-2,3-dehydroacyl-CoA + NADPH + H+ (R10828, EC 1.3.1.93). Catalysed by very-long-chain enoyl-CoA reductase: Sc2 (108740928).
  Sphinganine <=> Sphinganine 1-phosphate. ATP + Sphinganine <=> ADP + Sphinganine 1-phosphate (R02976, EC 2.7.1.91). Catalysed by sphingosine kinase: 108745179.
  Sphinganine 1-phosphate <=> Ethanolamine phosphate. Sphinganine 1-phosphate <=> Ethanolamine phosphate + Hexadecanal (R02464, EC 4.1.2.27). Catalysed by sphinganine-1-phosphate aldolase: 108733413.
  Ethanolamine phosphate <=> Acetaldehyde. Ethanolamine phosphate + H2O <=> Acetaldehyde + Ammonia + Orthophosphate (R00748, EC 4.2.3.2). Catalysed by ethanolamine-phosphate phospho-lyase: 108732811.
  Sphinganine <=> Dihydroceramide. Dihydroceramide + H2O <=> Fatty acid + Sphinganine (R06518, EC 3.5.1.23). Catalysed by neutral ceramidase: 108734045.
  Sphinganine <=> Sphinganine 1-phosphate. Sphinganine 1-phosphate + H2O <=> Sphinganine + Orthophosphate (R06520, EC 3.1.3.4). Catalysed by phospholipid phosphatase: 108735330, 108735335, 108741401; sphingosine-1-phosphate phosphatase 1: 108744548.
  Phytosphingosine <=> Phytoceramide. Phytoceramide + H2O <=> Fatty acid + Phytosphingosine (R06528, EC 3.5.1.23). Catalysed by neutral ceramidase: 108734045.
  N-Acylsphingosine <=> Ceramide 1-phosphate. ATP + N-Acylsphingosine <=> ADP + Ceramide 1-phosphate (R01495, EC 2.7.1.138). Catalysed by ceramide kinase: 108733777.
  N-Acylsphingosine <=> Sphingosine. Acyl-CoA + Sphingosine <=> CoA + N-Acylsphingosine (R01496, EC 2.3.1.291). Catalysed by sphingoid base N-palmitoyltransferase: 108745073.
  Sphingosine <=> Sphingosine 1-phosphate. Sphingosine 1-phosphate + H2O <=> Sphingosine + Orthophosphate (R06521, EC 3.1.3.4). Catalysed by phospholipid phosphatase: 108735330, 108735335, 108741401; sphingosine-1-phosphate phosphatase 1: 108744548.
  N-Acylsphingosine <=> Glucosylceramide. Glucosylceramide + H2O <=> D-Glucose + N-Acylsphingosine (R01498, EC 3.2.1.45). Catalysed by glucosylceramidase: 108737897; non-lysosomal glucosylceramidase: 108733210.
  N-Acylsphingosine <=> Sphingomyelin. Sphingomyelin + H2O <=> N-Acylsphingosine + Choline phosphate (R02541, EC 3.1.4.12). Catalysed by sphingomyelin phosphodiesterase: 108733354, 108742324; sphingomyelin phosphodiesterase 2: 108738515; sphingomyelin phosphodiesterase 4: 108740906, 108744511.
  N-Acylsphingosine <=> Ceramide 1-phosphate. Ceramide 1-phosphate + H2O <=> N-Acylsphingosine + Orthophosphate (R06522, EC 3.1.3.4). Catalysed by phospholipid phosphatase: 108735330, 108735335, 108741401; sphingosine-1-phosphate phosphatase 1: 108744548.
  N-Acylsphingosine <=> Sphingomyelin. N-Acylsphingosine + Phosphatidylcholine <=> Sphingomyelin + 1,2-Diacyl-sn-glycerol (R08969, EC 2.7.8.27). Catalysed by sphingomyelin synthase / ceramide phosphoethanolamine synthase / phosphatidylethanolamine phospholipase C: 108736654.
  S-(Hydroxymethyl)glutathione <=> S-Formylglutathione. S-(Hydroxymethyl)glutathione + NAD+ <=> S-Formylglutathione + NADH + H+ (R06983, EC 1.1.1.284). Catalysed by S-(hydroxymethyl)glutathione dehydrogenase / alcohol dehydrogenase: Fdh.
  S-Formylglutathione <=> Formate. S-Formylglutathione + H2O <=> Formate + Glutathione (R00527, EC 3.1.2.12). Catalysed by S-formylglutathione hydrolase: 108737445.
  (GlcNAc)2 (Man)5 (Asn)1 <=> (GlcNAc)3 (Man)5 (Asn)1. UDP-N-acetyl-D-glucosamine + G00012 <=> UDP + G00013 (R05983, EC 2.4.1.101). Catalysed by alpha-1,3-mannosyl-glycoprotein beta-1,2-N-acetylglucosaminyltransferase: 108738452.
  (GalNAc)2 (GlcA)1 (S)2 <=> DWA-2. G12336 + H2O <=> DWA-2 + N-Acetylgalactosamine 4-sulfate (R07825, EC 3.2.1.35). Catalysed by hyaluronoglucosaminidase: 108739604.
  Molybdoenzyme molybdenum cofactor <=> Thio-molybdenum cofactor. Molybdoenzyme molybdenum cofactor + L-Cysteine + Reduced acceptor + H+ <=> Thio-molybdenum cofactor + L-Alanine + H2O + Acceptor (R11583, EC 2.8.1.9). Catalysed by molybdenum cofactor sulfurtransferase: mal (108742945).
  3-Methoxy-4-hydroxyphenylacetaldehyde <=> Homovanillate. 3-Methoxy-4-hydroxyphenylacetaldehyde + NAD+ + H2O <=> Homovanillate + NADH + H+ (R04888, EC 1.2.1.5). Catalysed by aldehyde dehydrogenase (NAD(P)+): 108737710, 108737842.
  3-Methoxy-4-hydroxyphenylacetaldehyde <=> Homovanillate. 3-Methoxy-4-hydroxyphenylacetaldehyde + NADP+ + H2O <=> Homovanillate + NADPH + H+ (R04889, EC 1.2.1.5). Catalysed by aldehyde dehydrogenase (NAD(P)+): 108737710, 108737842.
  gamma-L-Glutamyl-L-cysteine <=> 5-Oxoproline + L-Cysteine (R02743, EC 4.3.2.9). Catalysed by gamma-glutamylcyclotransferase: 108732401, 108734187.
  5-Oxoproline <=> L-Glutamate. ATP + 5-Oxoproline + 2 H2O <=> ADP + Orthophosphate + L-Glutamate (R00251, EC 3.5.2.9). Catalysed by 5-oxoprolinase (ATP-hydrolysing): 108742395.
  Propanoate <=> Propanoyl-CoA. ATP + Propanoate + CoA <=> AMP + Diphosphate + Propanoyl-CoA (R00925, EC 6.2.1.1, 6.2.1.17). Catalysed by acetyl-CoA synthetase: AcCoAS; propionyl-CoA synthetase: 108738264.
  D-Tagatose 6-phosphate <=> D-Tagatose 1,6-bisphosphate. D-Tagatose 6-phosphate + ATP <=> D-Tagatose 1,6-bisphosphate + ADP (R03236, EC 2.7.1.11). Catalysed by 6-phosphofructokinase 1: 108742331.
  D-Tagatose 6-phosphate <=> D-Tagatose 1,6-bisphosphate. CTP + D-Tagatose 6-phosphate <=> CDP + D-Tagatose 1,6-bisphosphate (R03237, EC 2.7.1.11). Catalysed by 6-phosphofructokinase 1: 108742331.
  D-Tagatose 6-phosphate <=> D-Tagatose 1,6-bisphosphate. UTP + D-Tagatose 6-phosphate <=> UDP + D-Tagatose 1,6-bisphosphate (R03238, EC 2.7.1.11). Catalysed by 6-phosphofructokinase 1: 108742331.
  D-Tagatose 6-phosphate <=> D-Tagatose 1,6-bisphosphate. ITP + D-Tagatose 6-phosphate <=> IDP + D-Tagatose 1,6-bisphosphate (R03239, EC 2.7.1.11). Catalysed by 6-phosphofructokinase 1: 108742331.
  D-myo-Inositol 1,4,5-trisphosphate <=> 1D-myo-Inositol 1,4-bisphosphate. D-myo-Inositol 1,4,5-trisphosphate + H2O <=> 1D-myo-Inositol 1,4-bisphosphate + Orthophosphate (R03394, EC 3.1.3.56). Catalysed by inositol polyphosphate 5-phosphatase INPP5A: 5PtaseI; inositol polyphosphate 5-phosphatase INPP5J/K: 108737586.
  1D-myo-Inositol 1,4-bisphosphate <=> myo-Inositol 4-phosphate. 1D-myo-Inositol 1,4-bisphosphate + H2O <=> myo-Inositol 4-phosphate + Orthophosphate (R03393, EC 3.1.3.57). Catalysed by inositol polyphosphate 1-phosphatase: Ipp.
  myo-Inositol 4-phosphate <=> myo-Inositol. myo-Inositol 4-phosphate + H2O <=> myo-Inositol + Orthophosphate (R01186, EC 3.1.3.25). Catalysed by myo-inositol-1(or 4)-monophosphatase: 108739241, 108739242, 108744679.
  D-myo-Inositol 1,4,5-trisphosphate <=> 1D-myo-Inositol 1,3,4,5-tetrakisphosphate. 1D-myo-Inositol 1,3,4,5-tetrakisphosphate + H2O <=> D-myo-Inositol 1,4,5-trisphosphate + Orthophosphate (R03434, EC 3.1.3.62). Catalysed by multiple inositol-polyphosphate phosphatase / 2,3-bisphosphoglycerate 3-phosphatase: Mipp1, Mipp2.
  1D-myo-Inositol 1,3,4,5-tetrakisphosphate <=> 1D-myo-Inositol 1,3,4-trisphosphate. ATP + 1D-myo-Inositol 1,3,4-trisphosphate <=> ADP + 1D-myo-Inositol 1,3,4,5-tetrakisphosphate (R03428, EC 2.7.1.159). Catalysed by inositol-1,3,4-trisphosphate 5/6-kinase / inositol-tetrakisphosphate 1-kinase: 108733110.
  4-Aminobutyraldehyde <=> 4-Aminobutanoate. 4-Aminobutyraldehyde + NADP+ + H2O <=> 4-Aminobutanoate + NADPH + H+ (R01986, EC 1.2.1.3). Catalysed by aldehyde dehydrogenase (NAD+): 108739018, 108739019, 108741212, 108741794; aldehyde dehydrogenase family 7 member A1: Aldh7A1.
  4-Aminobutyraldehyde <=> 4-Aminobutanoate. 4-Aminobutyraldehyde + NAD+ + H2O <=> 4-Aminobutanoate + NADH + H+ (R02549, EC 1.2.1.3). Catalysed by aldehyde dehydrogenase (NAD+): 108739018, 108739019, 108741212, 108741794; aldehyde dehydrogenase family 7 member A1: Aldh7A1.
  Putrescine <=> N-Acetylputrescine. Acetyl-CoA + Putrescine <=> CoA + N-Acetylputrescine (R01154, EC 2.3.1.57). Catalysed by diamine N-acetyltransferase: 108733722.
  Spermidine <=> Spermine. S-Adenosylmethioninamine + Spermidine <=> 5'-Methylthioadenosine + Spermine (R02869, EC 2.5.1.22). Catalysed by spermine synthase: 108734563.
  5-Hydroxy-N-formylkynurenine <=> 5-Hydroxykynurenine. 5-Hydroxy-N-formylkynurenine + H2O <=> 5-Hydroxykynurenine + Formate (R04911, EC 3.5.1.9). Catalysed by arylformamidase: 108743898.
  3-Methoxy-4-hydroxyphenylglycolaldehyde <=> 3-Methoxy-4-hydroxymandelate. 3-Methoxy-4-hydroxyphenylglycolaldehyde + NAD+ + H2O <=> 3-Methoxy-4-hydroxymandelate + NADH + H+ (R04891, EC 1.2.1.5). Catalysed by aldehyde dehydrogenase (NAD(P)+): 108737710, 108737842.
  3-Methoxy-4-hydroxyphenylglycolaldehyde <=> 3-Methoxy-4-hydroxymandelate. 3-Methoxy-4-hydroxyphenylglycolaldehyde + NADP+ + H2O <=> 3-Methoxy-4-hydroxymandelate + NADPH + H+ (R04892, EC 1.2.1.5). Catalysed by aldehyde dehydrogenase (NAD(P)+): 108737710, 108737842.
  3,4-Dihydroxymandelaldehyde <=> 3,4-Dihydroxyphenylethyleneglycol. 3,4-Dihydroxyphenylethyleneglycol + NAD+ <=> 3,4-Dihydroxymandelaldehyde + NADH + H+ (R04880, EC 1.1.1.1). Catalysed by S-(hydroxymethyl)glutathione dehydrogenase / alcohol dehydrogenase: Fdh.
  3,4-Dihydroxymandelaldehyde <=> 3,4-Dihydroxymandelate. 3,4-Dihydroxymandelaldehyde + NAD+ + H2O <=> 3,4-Dihydroxymandelate + NADH + H+ (R04882, EC 1.2.1.5). Catalysed by aldehyde dehydrogenase (NAD(P)+): 108737710, 108737842.
  3,4-Dihydroxymandelaldehyde <=> 3,4-Dihydroxymandelate. 3,4-Dihydroxymandelaldehyde + NADP+ + H2O <=> 3,4-Dihydroxymandelate + NADPH + H+ (R04883, EC 1.2.1.5). Catalysed by aldehyde dehydrogenase (NAD(P)+): 108737710, 108737842.
